One subsystem of AGORA2 Streptococcus anginosus SK1138, a genome-scale metabolic model of Streptococcus anginosus SK1138, version 2.01: 17 reactions and 20 genes.

- 5-Deoxyadenosine + H2O -> 5-deoxyribose + Adenine in the cytosol. 5-deoxyadenosine nuclosidase, no gene assigned.
- N-acetyl-L-glutamate(2-) + ATP -> N-acetyl-L-gamma-glutamyl phosphate(3-) + ADP in the cytosol. acetylglutamate kinase (EC 2.7.2.8), encoded by 1161422.3.1176_2.peg.
- 4-Aminobutanoate + L-arginine <-> 4-Guanidinobutanoate + Ornithine in the cytosol. L-Arginine:glycine amidinotransferase, encoded by HMPREF1126_RS05185.
- L-arginine + H2O -> L-citrulline + Ammonium in the cytosol. Arginine deiminase (EC 3.5.3.6), encoded by (HMPREF1126_RS02660 or arcA [WP_003028185.1]) or (HMPREF1126_RS02660 or arcA [WP_003028185.1]).
- ATP + CO2 + Ammonium <-> ADP + Carbamoyl phosphate + 2 H+ in the cytosol. Carbamate kinase (EC 2.7.2.2), encoded by HMPREF1126_RS02650 or WP_003028182.1.
- N(2)-acetyl-L-ornithine + Carbamoyl phosphate -> N-Acetyl-L-citrulline + phosphate in the cytosol. N-acetylornithine carbamoyltransferase (EC 2.1.3.9), encoded by HMPREF1126_RS00235 or WP_003039026.1.
- 2-Oxoglutarate + erythro-4-hydroxy-L-glutamate(1-) -> 4-hydroxy-2-oxoglutarate(2-) + L-glutamate in the cytosol. L-Erythro-4-Hydroxyglutamate:2-Oxoglutarate Aminotransferase (EC 2.6.1.1), encoded by HMPREF1126_RS07380 or HMPREF1126_RS09390 or WP_003043023.1.
- ATP + L-glutamate -> ADP + L-Glutamate 5-phosphate in the cytosol. glutamate 5-kinase (EC 2.7.2.11), encoded by 1161422.3.1097.peg.
- L-Glutamate 5-phosphate + H+ + NADPH <-> L-Glutamate 5-semialdehyde + NADP+ + phosphate in the cytosol. Glutamate-5-semialdehyde dehydrogenase, reversible (EC 1.2.1.41), encoded by 1161422.3.1098.peg.
- gamma-glutamyl-gamma-butyraldehyde + H2O + NADP+ <-> gamma-glutamyl-gamma aminobutyric acid + 2 H+ + NADPH in the cytosol. gamma-glutamyl-gamma aminobutyric acid dehydrogenase (EC 1.2.1.-), encoded by WP_003043049.1 or HMPREF1126_RS06860.
- gamma-glutamyl-gamma-butyraldehyde + H2O + NAD+ <-> gamma-glutamyl-gamma aminobutyric acid + 2 H+ + NADH in the cytosol. Gamma-glutamyl-gamma aminobutyric acid dehydrogenase, NAD (EC 1.2.1.-), encoded by HMPREF1126_RS06860 or WP_003043049.1.
- 5-Methylthioadenosine + H2O -> 5-Methylthio-D-ribose + Adenine in the cytosol. methylthioadenosine nucleosidase (EC 3.2.2.16), encoded by HMPREF1126_RS02775 and HMPREF1126_RS02775.
- NADP+ + L-proline <-> 1-Pyrroline-5-carboxylate + 2 H+ + NADPH in the cytosol. L-ProlineNADP+ 5-oxidoreductase (EC 1.5.1.2), encoded by WP_003041621.1 or HMPREF1126_RS05330.
- NAD+ + L-proline -> 1-Pyrroline-5-carboxylate + 2 H+ + NADH in the cytosol. L-ProlineNAD+ 5-Oxidoreductase (EC 1.5.1.2, 1.5.99.8), encoded by HMPREF1126_RS05330 or WP_003041621.1.
- Putrescine + Spermidine <-> trimethylenediaminium + Homospermidine in the cytosol. Spermidine:putrescine 4-aminobutyltransferase, encoded by HMPREF1126_RS09385 or WP_003043608.1.
- 2 Putrescine <-> Homospermidine + Ammonium in the cytosol. Putrescine:putrescine 4-aminobutyltransferase (ammonia-forming), encoded by WP_003043608.1 or HMPREF1126_RS09385.
- 2 H2O + 2 H+ + N2-Succinyl-L-arginine -> CO2 + 2 Ammonium + N2-Succinyl-L-ornithine in the cytosol. Succinylarginine dihydrolase (EC 2.6.1.69), encoded by HMPREF1126_RS02660 or arcA [WP_003028185.1].

Subsystem: Arginine and proline metabolism